# 2-Acyl-sn-glycero-3-phosphoglycerol (N-C16:0) metabolism (SMP0692017)

Organism: Aquifex aeolicus
Category: Metabolite Pathway / Metabolic
Propagated by homology from SMP0653536

## Summary
The metabolism of 1-Acyl-sn-glycero-3-phosphoethanolamine compounds represents a tightly coordinated sequence of biosynthetic and degradative processes that connect lipid metabolism with central carbon pathways such as glycolysis. The pathway typically begins with the formation of glycerol 3-phosphate, generated through the NADPH-dependent reduction of dihydroxyacetone phosphate (DHAP) by glycerol-3-phosphate dehydrogenase, linking the lipid pathway to glycolytic intermediates. This glycerol 3-phosphate then serves as a foundational scaffold for phospholipid biosynthesis. In the first acylation step, glycerol-3-phosphate acyltransferase transfers an acyl group from a corresponding acyl-CoA (such as lauroyl-, myristoyl-, or palmitoyl-CoA) to the sn-1 position, producing a lysophosphatidic acid (LysoPA) species. A second acyl chain, typically unsaturated, is added at the sn-2 position by 1-acylglycerol-3-phosphate O-acyltransferase, forming a fully acylated phosphatidic acid (PA). This PA is then activated by CDP-diglyceride synthetase using cytidine triphosphate (CTP) to yield CDP-diacylglycerol (CDP-DG), a key intermediate in the biosynthesis of phospholipids. Through the action of phosphatidylserine synthase, L-serine is incorporated to form phosphatidylserine (PS), which is subsequently decarboxylated by phosphatidylserine decarboxylase to produce phosphatidylethanolamine (PE). This PE can then undergo N-acylation of its ethanolamine headgroup, catalyzed by phospholipase A1, which transfers an additional acyl group (often saturated) from an acyl-CoA to form 1-Acyl-sn-glycero-3-phosphoethanolamine (N-acyl-PE). At this point, the N-acyl-PE molecule may function as a membrane-associated signaling or structural lipid. However, it can also be routed back into central metabolism. Glycerophosphoryl diester phosphodiesterase hydrolyzes the compound to yield 1-acyl-sn-glycerol 3-phosphate, ethanolamine, and a proton. The liberated ethanolamine is further catabolized by ethanolamine ammonia-lyase, which converts it into acetaldehyde and ammonia. Acetaldehyde is then oxidized by acetaldehyde dehydrogenase in the presence of NAD⁺ and Coenzyme A to form acetyl-CoA, a core metabolic intermediate that feeds directly into the TCA cycle or glycolysis via the acetyl-CoA.